AGORA2 Streptococcus pneumoniae GA17484: Lysine metabolism
Organism: Streptococcus pneumoniae GA17484
8 reactions and 8 genes.

1. 4-hydroxy-tetrahydrodipicolinate synthase (4HTHDS)
   L-Aspartate 4-semialdehyde + Pyruvate <=> 4-hydroxy-tetrahydrodipicolinate + H2O + H+  (cytosol)
   Genes: 760788.3.1379.peg or 760788.3.862.peg

2. 4-hydroxy-tetrahydrodipicolinate reductase (4HTHDR)
   4-hydroxy-tetrahydrodipicolinate + H+ + NADH <=> H2O + NAD+ + 2,3,4,5-Tetrahydrodipicolinate  (cytosol)
   Genes: 760788.3.1110.peg

3. L,L-diaminopimelate aminotransferase (irreversible) (26DAPLLATi)
   L-glutamate + H2O + H+ + 2,3,4,5-Tetrahydrodipicolinate => LL-2,6-Diaminoheptanedioate + 2-Oxoglutarate  (cytosol)
   Genes: 760788.3.1930.peg

4. Acetyl-L,L-diaminopimelate aminotransferase (ACEDIPIT), EC 2.6.1.-
   2-Oxoglutarate + N6-Acetyl-LL-2,6-diaminoheptanedioate <=> N Acetyl L 2 amino 6 oxopimelate + L-glutamate  (cytosol)
   Genes: 760788.3.1929.peg
   MetaNetX MNXR36038

5. 2,3,4,5-Tetrahydrodipicolinate conversion to L-2-Amino-6-oxopimelate (spontaneous) (L2A6OD2s)
   H2O + H+ + 2,3,4,5-Tetrahydrodipicolinate => L-2-Amino-6-oxopimelate  (cytosol)

6. N-acetyl-L,L-diaminopimelate deacetylase irreversible (DAPDAi)
   H2O + N6-Acetyl-LL-2,6-diaminoheptanedioate => LL-2,6-Diaminoheptanedioate + Acetate  (cytosol)
   Genes: CN38_RS12630

7. diaminopimelate decarboxylase (DAPDC), EC 4.1.1.20
   meso-2,6-Diaminoheptanedioate + H+ => CO2 + L-lysine  (cytosol)
   Genes: CN38_RS11875
   MetaNetX MNXR1430

8. lysine decarboxylase (LYSDC), EC 4.1.1.18
   H+ + L-lysine => 1,5-Diaminopentane + CO2  (cytosol)
   Genes: CN38_RS09350
   MetaNetX MNXR3346

Genes: 760788.3.1930.peg, 760788.3.1110.peg, 760788.3.1379.peg, 760788.3.862.peg, 760788.3.1929.peg, CN38_RS12630, CN38_RS11875, CN38_RS09350